EMBL GEMs Ruminococcus champanellensis 18P13 JCM 17042 type strain 18P13, a genome-scale metabolic model of Ruminococcus champanellensis 18P13 JCM 17042 type strain 18P13: subsystems with one or two reactions
The model file names no subsystems; reactions are grouped by the subsystem or pathway that their identifiers have in BiGG, VMH, KEGG or MetaCyc, so a group may be only a fragment of its pathway.

1. Ketogluconate transport via diffusion  extracellular to periplasm
   2-Dehydro-D-gluconate [extracellular space] <=> 2-Dehydro-D-gluconate [periplasm]
Subsystem: Transport, Outer Membrane

1. Phosphoacetylglucosamine mutase, EC 5.4.2.3
   N-Acetyl-D-glucosamine 6-phosphate <=> N-Acetyl-D-glucosamine 1-phosphate  (cytosol)
Subsystem: Aminosugars metabolism

1. Acyl CoA dehydrogenase  2 methylbutnoyl CoA, EC 1.3.99.2
   O2 + 2 2-Methylbutanoyl-CoA => 2 H2O + 2 Trans-2-Methylbut-2-enoyl-CoA  (cytosol)
Subsystem: Lipids

1. Acetyl-CoA synthase (propionate), EC 6.2.1.17
   ATP + CoA + Propionate (n-C3:0) => AMP + Propanoyl-CoA + Diphosphate  (cytosol)
   Genes: RUM_RS06385 [WP_015558349_1]
2. Propionyl-CoA carboxylase, EC 6.4.1.3
   ATP + Bicarbonate + Propanoyl-CoA => ADP + H+ + (S)-Methylmalonyl-CoA + Phosphate  (cytosol)
   Genes: RUM_RS06630 [WP_015558392_1]
Subsystem: Propanoate metabolism

1. 4 amino 5 hydroxymethyl 2 methylpyrimidine synthetase
   5-amino-1-(5-phospho-D-ribosyl)imidazole + 2 H+ => 4-Amino-5-hydroxymethyl-2-methylpyrimidine + Glycolaldehyde + Phosphate  (cytosol)
   Genes: thiC [WP_015558433_1]
2. Thiaminase, EC 3.5.99.2
   H2O + Thiamin => 4-Amino-5-hydroxymethyl-2-methylpyrimidine + 4-Methyl-5-(2-hydroxyethyl)-thiazole + H+  (cytosol)
Subsystem: Thiamine metabolism

1. Phosphoribosylaminoimidazole carboxylase, EC 4.1.1.21
   5-amino-1-(5-phospho-D-ribosyl)imidazole + CO2 <=> 5-amino-1-(5-phospho-D-ribosyl)imidazole-4-carboxylate + H+  (cytosol)
   Genes: purE [WP_022357978_1]
Subsystem: IMP Biosynthesis

1. Alcohol dehydrogenase Propanal, EC 1.1.1.202
   H+ + NADH + Propanal <=> NAD+ + 1-Propanol  (cytosol)
   Genes: WP_015558194.1
Subsystem: 1 2 Propanediol Catabolism

1. Aldehyde dehydrogenase (indole-3-acetaldehyde, NAD), EC 1.2.1.3
   H2O + NAD+ + Indole 3 acetaldehyde => 2 H+ + NADH + Indole 3 acetate  (cytosol)
2. Tryptophan transaminase, EC 2.6.1.27
   2-Oxoglutarate + L-Tryptophan <=> L-Glutamate + Indolepyruvate  (cytosol)
   Genes: RUM_RS04835 [WP_015558079_1] or RUM_RS02975 [WP_041326537_1]
Subsystem: Tryptophan metabolism

1. Amylose hydrolysis by alpha-1,4-amylase
   199 H2O + Amylose (n=300 repeat units, alpha-1,4-glc) => 100 D-Glucose + 100 Maltose  (extracellular space)
   Genes: RUM_RS10995 [WP_015559167_1]
Subsystem: Starch metabolism

1. B alanine pyruvate aminotransferase, EC 2.6.1.18
   Beta-Alanine + Pyruvate <=> L-Alanine + Malonate semialdehyde  (cytosol)
Subsystem: beta-Alanine metabolism

1. L-arginine transport via ABC system, EC 3.6.3.21
   ATP [cytosol] + H2O [cytosol] + L-Arginine [extracellular space] => ADP [cytosol] + L-Arginine [cytosol] + H+ [cytosol] + Phosphate [cytosol]
   Genes: RUM_RS08975 [WP_015558807_1] and RUM_RS08980 [WP_015558808_1] and RUM_RS08985 [WP_041326380_1]
Subsystem: ATP-driven transport

1. Benzoate CoA ligase, EC 6.2.1.25
   ATP + CoA + 4 H+ + Benzoate => AMP + Diphosphate + Benzoyl-CoA  (cytosol)
2. Benzoylsuccinyl-CoA thiolase
   CoA + 4 H+ + O-Succinylbenzoyl-CoA <=> Succinyl-CoA + Benzoyl-CoA  (cytosol)
Subsystem: Aromatic Compound degradation

1. Betaine-aldehyde dehydrogenase, EC 1.2.1.8
   Betaine aldehyde + H2O + NADP+ => Glycine betaine + 2 H+ + NADPH  (cytosol)
Subsystem: Alternate Carbon and Nitrogen source, Amines and Polyamines Metabolism

1. Beta-glucosidase, EC 3.2.1.74
   H2O + Cellobiose => 2 D-Glucose  (cytosol)
   Genes: RUM_RS09320 [WP_041326758_1]
2. Alpha glucosidase, EC 3.2.1.20
   H2O + Maltose => 2 D-Glucose  (cytosol)
   Genes: WP_041326421.1
Subsystem: Starch and sucrose metabolism

1. Biotin synthase, EC 2.8.1.6
   Dethiobiotin + 2 Sulfur => Biotin + H+ + Hydrogen sulfide  (cytosol)
Subsystem: Coenzymes and prosthetic groups

1. Cellobiose phosphorylase, EC 2.4.1.20
   Phosphate + Cellobiose <=> D-Glucose 1-phosphate + D-Glucose  (cytosol)
   Genes: RUM_RS11345 [WP_015559231_1]
2. Endoglucanase (beta-1,4 glc) (extracellular)
   124 H2O + Celluose (n=500 repeating units, beta-1,4 glc) => 125 Cellulose (n=4 repeating units)  (extracellular space)
   Genes: RUM_RS01555 [WP_015557468_1]
Subsystem: Cellulose Metabolism

1. Choline dehydrogenase, EC 1.1.1.1
   Choline + NAD+ => Betaine aldehyde + H+ + NADH  (cytosol)
   Genes: RUM_RS00240 [WP_015557240_1] or adhE [WP_015557269_1]
Subsystem: Other Amino Acid Metabolism

1. Choline dehydrogenase  FAD dependent, EC 1.1.99.1
   Choline + FAD => Betaine aldehyde + FADH2  (cytosol)
   Genes: RUM_RS00240 [WP_015557240_1]
Subsystem: Other function

1. Deoxyguanosine kinase, EC 2.7.1.113, 2.7.1.145, 2.7.1.74
   ATP + Deoxyguanosine => ADP + DGMP + H+  (cytosol)
Subsystem: Purine metabolism

1. Decaprenyl synthase, EC 2.5.1.91
   Farnesyl diphosphate + 7 Isopentenyl diphosphate => 7 Diphosphate + All trans Decaprenyl diphosphate  (cytosol)
   Genes: uppS [WP_015558903_1]
2. Undecaprenyl-diphosphate synthase
   Isopentenyl diphosphate + All trans Decaprenyl diphosphate => Diphosphate + Undecaprenyl diphosphate  (cytosol)
   Genes: uppS [WP_015558903_1]
Subsystem: Polyprenyl Metabolism

1. Fatty acid  CoA ligase  tetradecanoate
   ATP + CoA + Tetradecanoate (n-C14:0) => AMP + Diphosphate + Tetradecanoyl-CoA (n-C14:0CoA)  (cytosol)
   Genes: RUM_RS02690 [WP_015557685_1] or RUM_RS05500 [WP_015558201_1] or RUM_RS06380 [WP_015558348_1]
Subsystem: Fatty Acid Degradation

1. FAO10
   ATP + 9 CoA + 7 FAD + 8 H2O + 8 NAD+ + Octadecenoate (n-C18:1) => 9 Acetyl-CoA + AMP + 7 FADH2 + 8 H+ + 8 NADH + Diphosphate  (cytosol)
Subsystem: Fatty Acid Metabolism

1. D Fructose 1 phosphate D glyceraldehyde 3 phosphate lyase, EC 4.1.2.13
   D-Fructose 1-phosphate <=> Dihydroxyacetone phosphate + D-Glyceraldehyde  (cytosol)
   Genes: fba [WP_015558070_1]
2. Mannose 1 phosphate guanylyltransferase, EC 2.7.7.13
   GTP + H+ + D-Mannose 1-phosphate => GDP-D-mannose + Diphosphate  (cytosol)
   Genes: RUM_RS03725 [WP_015557872_1]
Subsystem: Fructose and mannose metabolism

1. GADktpp, EC 1.1.99.3
   FAD [cytosol] + D-Gluconate [periplasm] <=> FADH2 [cytosol] + 2-Dehydro-D-gluconate [periplasm]
Subsystem: Glycolysis

1. D glutamate transport in via proton symport
   H+ [extracellular space] + D-Glutamate [extracellular space] => D-Glutamate [cytosol] + H+ [cytosol]
Subsystem: DGLU transport

1. Glycogen hydrolysis by samylases
   1124 H2O + Glycogen (n=1500 repeat units) (glc alpha 1,4/6 glc) => 750 D-Glucose + 375 Maltose  (extracellular space)
   Genes: RUM_RS10995 [WP_015559167_1]
Subsystem: Glycogen Metabolism

1. Hydroxyacylglutathione hydrolase, EC 3.1.2.6
   H2O + (R)-S-Lactoylglutathione => Reduced glutathione + H+ + D-Lactate  (cytosol)
   Genes: RUM_RS03210 [WP_015557784_1]
2. Methylglyoxal synthase, EC 4.2.3.3
   Dihydroxyacetone phosphate => Methylglyoxal + Phosphate  (cytosol)
   Genes: RUM_RS00310 [WP_015557250_1] or mgsA [WP_015557737_1] (can also be spontaneous)
Subsystem: Methylglyoxal Metabolism

1. Glyoxalase I; Ni-dependent, EC 4.4.1.5
   (R)-S-Lactoylglutathione <=> Reduced glutathione + Methylglyoxal  (cytosol)
Subsystem: Calvin cycle/Pentose phosphate pathway

1. Hydroxylamine reductase, EC 1.7.99.1
   2 H+ + NADH + Hydroxylamine => H2O + NAD+ + Ammonium  (cytosol)
   Genes: hcp [WP_015557248_1]
Subsystem: Nitrite metabolism

1. HCO3 equilibration reaction, EC 4.2.1.1
   CO2 + H2O <=> H+ + Bicarbonate  (cytosol)
   Genes: none (spontaneous)
Subsystem: Butanoate metabolism

1. Isobutyryl-CoA mutase, EC 5.4.99.13
   Butanoyl-CoA <=> Isobutyryl-CoA  (cytosol)
2. Pyruvate,phosphate dikinase., EC 2.7.9.1
   ATP + Phosphate + Pyruvate => AMP + H+ + Phosphoenolpyruvate + Diphosphate  (cytosol)
   Genes: ppdK [WP_015557587_1]
Subsystem: Central Metabolism

1. Laminaribiase
   H2O + Laminaribiose => 2 D-Glucose  (cytosol)
   Genes: RUM_RS09320 [WP_041326758_1]
Subsystem: Laminarine Metabolism

1. Methylmalonate-semialdehyde dehydrogenase (malonic semialdehyde), EC 1.2.1.27
   CoA + Malonate semialdehyde + NAD+ => Acetyl-CoA + CO2 + NADH  (cytosol)
Subsystem: Inositol Metabolism

1. Nitrous oxide reductase (nadh), EC 1.7.99.6
   H+ + Nitrous oxide + NADH => H2O + NAD+ + Nitrogen  (cytosol)
   Genes: hcp [WP_015557248_1]
Subsystem: Nitrogen metabolism

1. Nicotinate-mononucleotide adenylyltransferase, EC 6.3.5.1
   ATP + Deamino-NAD+ + L-Glutamine + H2O => AMP + L-Glutamate + H+ + NAD+ + Diphosphate  (cytosol)
   Genes: RUM_RS03585 [WP_041326246_1]
Subsystem: NAD Metabolism

1. NAPRTase, EC 2.4.2.11
   H+ + Nicotinate + 5-Phospho-alpha-D-ribose 1-diphosphate => Nicotinate D-ribonucleotide + Diphosphate  (cytosol)
   Genes: RUM_RS08175 [WP_015558664_1]
Subsystem: Nicotinate and nicotinamide metabolism

1. Nucleoside-triphosphatase (ATP), EC 3.6.4.9
   ATP + H2O => ADP + H+ + Phosphate  (cytosol)
   Genes: dnaK [WP_015557493_1] or WP_041326580.1 or WP_049775562.1
2. ATP maintenance requirement, EC 3.6.1.15, 3.6.1.3, 3.6.1.5
   ATP + H2O => ADP + H+ + Phosphate  (cytosol)
   Genes: none (spontaneous)
Subsystem: Biomass and maintenance functions

1. Nitrite Reductase (hydroxylamine forming)
   5 H+ + Nitrite + 2 Ferredoxin (reduced form 4:2) => H2O + 2 Ferredoxin (oxidized form 4:2) + Hydroxylamine  (cytosol)
Subsystem: Nitrate Reduction Pathway

1. Pyruvate carboxylase, EC 6.4.1.1
   ATP + Bicarbonate + Pyruvate => ADP + H+ + Oxaloacetate + Phosphate  (cytosol)
   Genes: RUM_RS06635 [WP_015558393_1]
Subsystem: TCA cycle

1. Polyphosphate kinase
   ATP + Diphosphate => ADP + Inorganic triphosphate  (cytosol)
   Genes: ppk1 [WP_015557411_1]
Subsystem: Respiration

1. Phosphoribosylaminoimidazole synthetase, EC 6.3.3.1
   ATP + 2-(Formamido)-N1-(5-phospho-D-ribosyl)acetamidine => ADP + 5-amino-1-(5-phospho-D-ribosyl)imidazole + H+ + Phosphate  (cytosol)
   Genes: purM [WP_015558815_1]
Subsystem: Nucleotides and nucleic acids

1. Pyridoxine oxidase, EC 1.4.3.5
   O2 + Pyridoxine => Hydrogen peroxide + Pyridoxal  (cytosol)
   Genes: RUM_RS10450 [WP_015559076_1]
Subsystem: Vitamin B6 metabolism

1. Ribitol transport in via proton symporter
   H+ [extracellular space] + Ribitol [extracellular space] => H+ [cytosol] + Ribitol [cytosol]
2. Ribitol dehydrogenase, EC 1.1.1.56
   NAD+ + Ribitol <=> H+ + NADH + D-Ribulose  (cytosol)
Subsystem: Pentose and glucuronate interconversions

1. Sucrose phosphate synthase, EC 2.4.1.14
   D-Fructose 6-phosphate + UDPglucose => H+ + Sucrose 6-phosphate + UDP  (cytosol)
   Genes: RUM_RS01515 [WP_022358313_1]
Subsystem: Glycogen and sucrose metabolism

1. Succinyl-coA reductase (NADPH), EC 1.2.1.76
   H+ + NADPH + Succinyl-CoA <=> CoA + NADP+ + Succinic semialdehyde  (cytosol)
Subsystem: Oxidoreduction of electron transfer metabolites

1. Sulfite reductase  NADPH2, EC 1.8.1.2
   4 H+ + 3 NADPH + Sulfite => 3 H2O + Hydrogen sulfide + 3 NADP+  (cytosol)
Subsystem: Phosphate and sulfur

1. DTDP-4-dehydrorhamnose reductase, EC 1.1.1.133
   DTDP-L-rhamnose + NADP+ <=> DTDP-4-dehydro-6-deoxy-L-mannose + H+ + NADPH  (cytosol)
   Genes: rfbD [WP_015557285_1]
Subsystem: Lipopolysaccharide biosynthesis

1. L-allo-Threonine Aldolase, EC 4.1.2.5
   L-Allo-threonine => Acetaldehyde + Glycine  (cytosol)
   Genes: glyA [WP_015557217_1]
2. Threonine aldolase, EC 4.1.2.5
   L-Threonine => Acetaldehyde + Glycine  (cytosol)
   Genes: glyA [WP_015557217_1]
Subsystem: Glycine, serine, alanine, and threonine metabolism